The Consensus Genome-Scale Metabolic Model of Yeast (hongzhonglu/digital_cell_course): Transport [erm, n]
Organism: Saccharomyces cerevisiae S288C
8 reactions.

1. 1-phosphatidyl-1D-myo-inositol (1-16:0, 2-16:1) transport, ER membrane-nucleus
   1-phosphatidyl-1D-myo-inositol (1-16:0, 2-16:1) [endoplasmic reticulum membrane] <-> 1-phosphatidyl-1D-myo-inositol (1-16:0, 2-16:1) [nucleus]

2. 1-phosphatidyl-1D-myo-inositol (1-16:1, 2-16:1) transport, ER membrane-nucleus
   1-phosphatidyl-1D-myo-inositol (1-16:1, 2-16:1) [endoplasmic reticulum membrane] <-> 1-phosphatidyl-1D-myo-inositol (1-16:1, 2-16:1) [nucleus]

3. 1-phosphatidyl-1D-myo-inositol (1-18:0, 2-16:1) transport, ER membrane-nucleus
   1-phosphatidyl-1D-myo-inositol (1-18:0, 2-16:1) [endoplasmic reticulum membrane] <-> 1-phosphatidyl-1D-myo-inositol (1-18:0, 2-16:1) [nucleus]

4. 1-phosphatidyl-1D-myo-inositol (1-18:1, 2-16:1) transport, ER membrane-nucleus
   1-phosphatidyl-1D-myo-inositol (1-18:1, 2-16:1) [endoplasmic reticulum membrane] <-> 1-phosphatidyl-1D-myo-inositol (1-18:1, 2-16:1) [nucleus]

5. 1-phosphatidyl-1D-myo-inositol (1-16:0, 2-18:1) transport, ER membrane-nucleus
   1-phosphatidyl-1D-myo-inositol (1-16:0, 2-18:1) [endoplasmic reticulum membrane] <-> 1-phosphatidyl-1D-myo-inositol (1-16:0, 2-18:1) [nucleus]

6. 1-phosphatidyl-1D-myo-inositol (1-16:1, 2-18:1) transport, ER membrane-nucleus
   1-phosphatidyl-1D-myo-inositol (1-16:1, 2-18:1) [endoplasmic reticulum membrane] <-> 1-phosphatidyl-1D-myo-inositol (1-16:1, 2-18:1) [nucleus]

7. 1-phosphatidyl-1D-myo-inositol (1-18:0, 2-18:1) transport, ER membrane-nucleus
   1-phosphatidyl-1D-myo-inositol (1-18:0, 2-18:1) [endoplasmic reticulum membrane] <-> 1-phosphatidyl-1D-myo-inositol (1-18:0, 2-18:1) [nucleus]

8. 1-phosphatidyl-1D-myo-inositol (1-18:1, 2-18:1) transport, ER membrane-nucleus
   1-phosphatidyl-1D-myo-inositol (1-18:1, 2-18:1) [endoplasmic reticulum membrane] <-> 1-phosphatidyl-1D-myo-inositol (1-18:1, 2-18:1) [nucleus]